One subsystem of Path2Models BMID000000141049, a genome-scale metabolic model of Shewanella pealeana (strain ATCC 700345 / ANG-SQ1): 1 reaction and 1 gene.
The model assigns no subsystems; reactions are grouped by the KEGG pathway of their KEGG reaction, so a group may be only a fragment of its pathway. Arrows are two-way because the pipeline did not curate directions.

- sedoheptulose 7-phosphate(2-) + 1-deoxy-1-imino-D-erythrose 4-phosphate <-> 3-amino-3-deoxy-D-fructose 6-phosphate + D-ribose 5-phosphate in the intracellular. sedoheptulose-7-phosphate:D-glyceraldehyde-3-phosphate glycolaldehydetransferase (EC 2.2.1.-, 2.2.1.1), encoded by Spea_0788.

Subsystem: Biosynthesis of ansamycins